Cofactor and Prosthetic Group Biosynthesis in Escherichia coli str. K-12 substr. MG1655
Subsystem of m9-EX_glc__D_e10.0-deletion_CraContext_Model (extrevaro/e-merlin), a genome-scale metabolic model of Escherichia coli str. K-12 substr. MG1655. It holds 174 reactions and 157 genes.
The model file names no subsystems; reactions are grouped by the subsystem or pathway that their identifiers have in BiGG, VMH, KEGG or MetaCyc, so a group may be only a fragment of its pathway.

1. Acyl-carrier protein synthase, EC 2.7.8.7
   Apoprotein + CoA -> Acyl carrier protein + H+ + Adenosine 3',5'-bisphosphate  (cytosol)
   Genes: acpS [b2563] or acpT [b3475]

2. 4-amino-4-deoxychorismate synthase, EC 2.6.1.85
   Chorismate + L-Glutamine -> 4-amino-4-deoxychorismate + L-Glutamate  (cytosol)
   Genes: pabB [b1812] and pabA [b3360]

3. 4-aminobenzoate synthase, EC 4.1.3.38
   4-amino-4-deoxychorismate -> 4-Aminobenzoate + H+ + Pyruvate  (cytosol)
   Genes: pabC [b1096]

4. Dihydropteroate synthase, EC 2.5.1.15
   4-Aminobenzoate + 6-hydroxymethyl-dihydropterin pyrophosphate -> Dihydropteroate + Diphosphate  (cytosol)
   Genes: folP [b3177]

5. Dihydrofolate synthase, EC 6.3.2.12, 6.3.2.17
   ATP C10H12N5O13P3 + Dihydropteroate + L-Glutamate -> ADP C10H12N5O10P2 + 7,8-Dihydrofolate + H+ + Phosphate  (cytosol)
   Genes: folC [b2315]

6. Dihydrofolate reductase, EC 1.5.1.3
   7,8-Dihydrofolate + H+ + NADPH <-> NADP+ + 5,6,7,8-Tetrahydrofolate  (cytosol)
   Genes: folA [b0048] or folM [b1606]

7. 1-deoxy-D-xylulose 5-phosphate synthase, EC 2.2.1.7
   Glyceraldehyde 3-phosphate + H+ + Pyruvate -> CO2 + 1-deoxy-D-xylulose 5-phosphate  (cytosol)
   Genes: dxs [b0420]

8. 1-deoxy-D-xylulose reductoisomerase, EC 1.1.1.267
   1-deoxy-D-xylulose 5-phosphate + H+ + NADPH -> 2-C-methyl-D-erythritol 4-phosphate + NADP+  (cytosol)
   Genes: dxr [b0173]

9. 2-C-methyl-D-erythritol 4-phosphate cytidylyltransferase, EC 2.7.7.60
   2-C-methyl-D-erythritol 4-phosphate + CTP C9H12N3O14P3 + H+ -> 4-(cytidine 5'-diphospho)-2-C-methyl-D-erythritol + Diphosphate  (cytosol)
   Genes: ispD [b2747]

10. 4-(cytidine 5'-diphospho)-2-C-methyl-D-erythritol kinase, EC 2.7.1.148
   4-(cytidine 5'-diphospho)-2-C-methyl-D-erythritol + ATP C10H12N5O13P3 -> 2-phospho-4-(cytidine 5'-diphospho)-2-C-methyl-D-erythritol + ADP C10H12N5O10P2 + H+  (cytosol)
   Genes: ispE [b1208]

11. 2-C-methyl-D-erythritol 2,4-cyclodiphosphate synthase, EC 4.6.1.12
   2-phospho-4-(cytidine 5'-diphospho)-2-C-methyl-D-erythritol -> 2-C-methyl-D-erythritol 2,4-cyclodiphosphate + CMP C9H12N3O8P  (cytosol)
   Genes: ispF [b2746]

12. 2C-methyl-D-erythritol 2,4 cyclodiphosphate dehydratase
   2-C-methyl-D-erythritol 2,4-cyclodiphosphate + 2 Flavodoxin reduced + H+ -> 2 Flavodoxin semi oxidized + 1-hydroxy-2-methyl-2-(E)-butenyl 4-diphosphate + H2O  (cytosol)
   Genes: (fldA [b0684] and ispG [b2515]) or (ispG [b2515] and fldB [b2895])

13. 1-hydroxy-2-methyl-2-(E)-butenyl 4-diphosphate reductase (dmpp), EC 1.17.1.2
   1-hydroxy-2-methyl-2-(E)-butenyl 4-diphosphate + H+ + NADH -> Dimethylallyl diphosphate + H2O + NAD+  (cytosol)
   Genes: ispH [b0029]

14. Dimethylallyltranstransferase, EC 2.5.1.1
   Dimethylallyl diphosphate + Isopentenyl diphosphate -> Geranyl diphosphate + Diphosphate  (cytosol)
   Genes: ispA [b0421]

15. Geranyltranstransferase, EC 2.5.1.10
   Geranyl diphosphate + Isopentenyl diphosphate -> Farnesyl diphosphate + Diphosphate  (cytosol)
   Genes: ispA [b0421]

16. Heme O synthase, EC 2.5.1.-
   Farnesyl diphosphate + H2O + Protoheme C34H30FeN4O4 -> Heme O C49H56FeN4O5 + Diphosphate  (cytosol)
   Genes: cyoE [b0428]

17. Octaprenyl pyrophosphate synthase, EC 2.5.1.90
   Farnesyl diphosphate + 5 Isopentenyl diphosphate -> All-trans-Octaprenyl diphosphate + 5 Diphosphate  (cytosol)
   Genes: ispB [b3187]

18. 1,4-dihydroxy-2-naphthoate octaprenyltransferase, EC 2.5.1.74
   1,4-Dihydroxy-2-naphthoate + H+ + All-trans-Octaprenyl diphosphate -> 2-Demethylmenaquinol 8 + CO2 + Diphosphate  (cytosol)
   Genes: menA [b3930]

19. S-adenosylmethione:2-demthylmenaquinole methyltransferase (menaquinone 8), EC 2.1.1.163
   2-Demethylmenaquinol 8 + S-Adenosyl-L-methionine -> S-Adenosyl-L-homocysteine + H+ + Menaquinol 8  (cytosol)
   Genes: ubiE [b3833]

20. Hydroxybenzoate octaprenyltransferase, EC 2.5.1.39
   4-Hydroxybenzoate + All-trans-Octaprenyl diphosphate -> 3-Octaprenyl-4-hydroxybenzoate + Diphosphate  (cytosol)
   Genes: ubiA [b4040]

21. Octaprenyl-hydroxybenzoate decarboxylase, EC 4.1.1.98
   3-Octaprenyl-4-hydroxybenzoate + H+ -> 2-Octaprenylphenol + CO2  (cytosol)
   Genes: ubiX [b2311] and ubiD [b3843]

22. 2-Octaprenylphenol hydroxylase
   2-Octaprenylphenol + 0.5 O2 -> 2-Octaprenyl-6-hydroxyphenol  (cytosol)
   Genes: ubiB [b3835]

23. 2-octaprenyl-6-hydroxyphenol methylase, EC 2.1.1.222
   2-Octaprenyl-6-hydroxyphenol + S-Adenosyl-L-methionine -> 2-Octaprenyl-6-methoxyphenol + S-Adenosyl-L-homocysteine + H+  (cytosol)
   Genes: ubiG [b2232]

24. 2-octaprenyl-6-methoxyphenol hydroxylase
   2-Octaprenyl-6-methoxyphenol + 0.5 O2 -> 2-Octaprenyl-6-methoxy-1,4-benzoquinol  (cytosol)
   Genes: ubiH [b2907]

25. 2-Octaprenyl-6-methoxy-benzoquinol methylase, EC 2.1.1.201
   2-Octaprenyl-6-methoxy-1,4-benzoquinol + S-Adenosyl-L-methionine -> 2-Octaprenyl-3-methyl-6-methoxy- 1,4-benzoquinol + S-Adenosyl-L-homocysteine + H+  (cytosol)
   Genes: ubiE [b3833]

26. 2-Octaprenyl-3-methyl-6-methoxy-1,4-benzoquinol hydroxylase
   2-Octaprenyl-3-methyl-6-methoxy- 1,4-benzoquinol + 0.5 O2 -> 2-Octaprenyl-3-methyl-5-hydroxy-6-methoxy-1,4-benzoquinol  (cytosol)
   Genes: ubiF [b0662]

27. 3-Dimethylubiquinonol 3-methyltransferase, EC 2.1.1.64
   2-Octaprenyl-3-methyl-5-hydroxy-6-methoxy-1,4-benzoquinol + S-Adenosyl-L-methionine -> S-Adenosyl-L-homocysteine + H+ + Ubiquinol-8  (cytosol)
   Genes: ubiG [b2232]

28. Undecaprenyl diphosphate synthase, EC 2.5.1, 2.5.1.31, 2.5.1.
   Farnesyl diphosphate + 8 Isopentenyl diphosphate -> 8 Diphosphate + Undecaprenyl diphosphate  (cytosol)
   Genes: ispU [b0174]

29. 1-hydroxy-2-methyl-2-(E)-butenyl 4-diphosphate reductase (ipdp), EC 1.17.1.2
   1-hydroxy-2-methyl-2-(E)-butenyl 4-diphosphate + H+ + NADH -> H2O + Isopentenyl diphosphate + NAD+  (cytosol)
   Genes: ispH [b0029]

30. Pyridoxine 5'-phosphate synthase
   1-deoxy-D-xylulose 5-phosphate + NAD+ + O-Phospho-4-hydroxy-L-threonine -> CO2 + 2 H2O + H+ + NADH + Pyridoxine 5'-phosphate + Phosphate  (cytosol)
   Genes: pdxA [b0052] and pdxJ [b2564]

31. Pyridoxine 5'-phosphate oxidase (anaerboic
   NAD+ + Pyridoxine 5'-phosphate -> H+ + NADH + Pyridoxal 5'-phosphate  (cytosol)

32. D-alanine transaminase
   D-Alanine + Pyridoxal 5'-phosphate -> Pyridoxamine 5'-phosphate + Pyruvate  (cytosol)
   Genes: ltaE [b0870] or glyA [b2551]

33. Alanine transaminase
   L-Alanine + Pyridoxal 5'-phosphate -> Pyridoxamine 5'-phosphate + Pyruvate  (cytosol)
   Genes: ltaE [b0870] or glyA [b2551]

34. Thiazole phosphate synthesis
   ATP C10H12N5O13P3 + Dehydroglycine + 1-deoxy-D-xylulose 5-phosphate + H+ + IscS with bound sulfur + NADPH -> 4-Methyl-5-(2-phosphoethyl)-thiazole + AMP C10H12N5O7P + CO2 + 2 H2O + IscS sulfur acceptor protein + NADP+ + Diphosphate  (cytosol)
   Genes: thiI [b0423] and iscS [b2530] and thiH [b3990] and thiF [b3992] and thiS [b4407]

35. Thiamine-phosphate diphosphorylase, EC 2.5.1.3
   2-Methyl-4-amino-5-hydroxymethylpyrimidine diphosphate + 4-Methyl-5-(2-phosphoethyl)-thiazole + H+ -> Diphosphate + Thiamin monophosphate  (cytosol)
   Genes: thiE [b3993]

36. Thiamine-phosphate kinase, EC 2.7.4.16
   ATP C10H12N5O13P3 + Thiamin monophosphate -> ADP C10H12N5O10P2 + Thiamine diphosphate  (cytosol)
   Genes: thiL [b0417]

37. Thiamin pyrophosphatase, EC 3.6.1, 3.6.1.-, 3.6.1.15
   H2O + Thiamine diphosphate -> H+ + Phosphate + Thiamin monophosphate  (cytosol)
   Genes: nudJ [b1134]

38. ISC Cysteine desulfuration
   L-Cysteine + IscS sulfur acceptor protein -> L-Alanine + IscS with bound sulfur  (cytosol)
   Genes: iscS [b2530]

39. 8-amino-7-oxononanoate synthase, EC 2.3.1.47
   L-Alanine + Pimeloyl-[acyl-carrier protein] -> 8-Amino-7-oxononanoate + Acyl carrier protein + CO2  (cytosol)
   Genes: bioF [b0776]

40. Adenosylmethionine-8-amino-7-oxononanoate transaminase, EC 2.6.1.62
   8-Amino-7-oxononanoate + S-Adenosyl-L-methionine <-> S-Adenosyl-4-methylthio-2-oxobutanoate + 7,8-Diaminononanoate  (cytosol)
   Genes: bioA [b0774]

41. Dethiobiotin synthase, EC 6.3.3.3
   ATP C10H12N5O13P3 + CO2 + 7,8-Diaminononanoate -> ADP C10H12N5O10P2 + Dethiobiotin + 3 H+ + Phosphate  (cytosol)
   Genes: bioD [b0778]

42. Biotin synthase
   [2Fe-2S] iron-sulfur cluster + S-Adenosyl-L-methionine + Dethiobiotin -> [2Fe-1S] desulfurated iron-sulfur cluster + Biotin + 5'-Deoxyadenosine + H+ + L-Methionine  (cytosol)
   Genes: bioB [b0775]

43. ISC [2Fe-2S] regeneration
   [2Fe-1S] desulfurated iron-sulfur cluster + IscS with bound sulfur + IscU scaffold protein -> 4 H+ + IscS sulfur acceptor protein + IscU with bound [2Fe-2S] cluster  (cytosol)
   Genes: iscU [b2529] and iscS [b2530]

44. ISC [2Fe-2S] Synthesis II
   FADH2 + 2 Fe2+ + 2 IscS with bound sulfur + IscU with bound [2Fe-2S] cluster -> FAD + 6 H+ + 2 IscS sulfur acceptor protein + IscU with two bound [2Fe-2S] clusters  (cytosol)
   Genes: iscU [b2529] and iscS [b2530] and cyaY [b3807]

45. ISC [4Fe-4S] Reduction
   FADH2 + 2 H+ + IscU with two bound [2Fe-2S] clusters -> FAD + IscU with bound [4Fe-4S] cluster  (cytosol)
   Genes: iscU [b2529]

46. ISC [4Fe-4S] Transfer
   4 H+ + IscU with bound [4Fe-4S] cluster -> [4Fe-4S] iron-sulfur cluster + IscU scaffold protein  (cytosol)
   Genes: iscA [b2528] and iscU [b2529]

47. Lipoate synthase
   [4Fe-4S] iron-sulfur cluster + 2 S-Adenosyl-L-methionine + H+ + NAD+ + Octanoate (protein bound) -> [2Fe-2S] iron-sulfur cluster + 2 5'-Deoxyadenosine + 2 Fe2+ + Lipoate (protein bound) + 2 L-Methionine + NADH  (cytosol)
   Genes: lipA [b0628]

48. 5'-deoxyadenosine nuclosidase
   5'-Deoxyadenosine + H2O -> 5'-deoxyribose + Adenine  (cytosol)
   Genes: mtn [b0159]

49. Ferrochelatase, EC 4.99.1.1
   Fe2+ + Protoporphyrin -> 2 H+ + Protoheme C34H30FeN4O4  (cytosol)
   Genes: hemH [b0475]

50. Iron-sulfur cluster repair
   [3Fe-4S] damaged iron-sulfur cluster + Fe2+ -> [4Fe-4S] iron-sulfur cluster  (cytosol)
   Genes: ytfE [b4209]

51. ISC [2Fe-2S] Synthesis
   FADH2 + 2 Fe2+ + 2 IscS with bound sulfur + IscU scaffold protein -> FAD + 6 H+ + 2 IscS sulfur acceptor protein + IscU with bound [2Fe-2S] cluster  (cytosol)
   Genes: iscU [b2529] and iscS [b2530] and cyaY [b3807]

52. ISC [2Fe-2S] Transfer
   4 H+ + IscU with bound [2Fe-2S] cluster -> [2Fe-2S] iron-sulfur cluster + IscU scaffold protein  (cytosol)
   Genes: iscA [b2528] and iscU [b2529]

53. Sirohydrochlorin ferrochelatase, EC 4.99.1.4
   Fe2+ + Sirohydrochlorin -> 3 H+ + Siroheme C42H36FeN4O16  (cytosol)
   Genes: cysG [b3368]

54. MoaD sulfuration (nadh, assumed)
   IscS with bound sulfur + MoaD Protein with bound AMP + NADH -> AMP C10H12N5O7P + IscS sulfur acceptor protein + MoaD Protein with thiocarboxylate + NAD+  (cytosol)
   Genes: moaD [b0784] and iscS [b2530]

55. Molybdopterin synthase
   Cyclic pyranopterin monophosphate + Copper + 2 MoaD Protein with thiocarboxylate -> 5 H+ + 2 MoaD Protein with carboxylate + Molybdopterin  (cytosol)
   Genes: moaD [b0784] and moaE [b0785]

56. Molybdopterin synthase sulfurylase
   ATP C10H12N5O13P3 + H+ + MoaD Protein with carboxylate -> MoaD Protein with bound AMP + Diphosphate  (cytosol)
   Genes: moeB [b0826]

57. Molybdopterin adenylyltransferase, EC 2.7.7.75
   ATP C10H12N5O13P3 + H+ + Molybdopterin -> Adenylated molybdopterin + Diphosphate  (cytosol)
   Genes: mog [b0009]

58. Bis-molybdenum cofactor synthase
   Molybdenum cofactor + Adenylated molybdopterin -> AMP C10H12N5O7P + Bis-molybdenum cofactor + Copper  (cytosol)
   Genes: moeA [b0827]

59. Bis-molybdopterin guanine dinucleotide synthase (single GDP)
   Bis-molybdenum cofactor + GTP C10H12N5O14P3 + H+ -> Bis-molybdopterin mono-guanine dinucleotide + Diphosphate  (cytosol)
   Genes: mobA [b3857] or (mobB [b3856] and mobA [b3857])

60. Bis-molybdopterin guanine dinucleotide synthase
   Bis-molybdopterin mono-guanine dinucleotide + GTP C10H12N5O14P3 + H+ -> Bis-molybdopterin guanine dinucleotide + Diphosphate  (cytosol)
   Genes: mobA [b3857] or (mobB [b3856] and mobA [b3857])

61. Tungsten bispterin cofactor synthase
   Adenylated molybdopterin + Tungsten binding cofactor -> AMP C10H12N5O7P + Tungsten bispterin cofactor + Copper  (cytosol)
   Genes: moeA [b0827]

62. Molybdenum cofactor synthase
   2 H+ + Molybdate + Adenylated molybdopterin -> AMP C10H12N5O7P + Copper + H2O + Molybdenum cofactor  (cytosol)
   Genes: moeA [b0827]

63. Molybdopterin cytidine dinucleotide synthase
   CTP C9H12N3O14P3 + H+ + Molybdenum cofactor -> Molybdopterin cytosine dinucleotide + Diphosphate  (cytosol)
   Genes: mocA [b2877]

64. Molybdopterin guanine dinucleotide synthase
   GTP C10H12N5O14P3 + H+ + Molybdenum cofactor -> Molybdopterin guanine dinucleotide + Diphosphate  (cytosol)
   Genes: mobA [b3857] or (mobB [b3856] and mobA [b3857])

65. Tungsten pterin cofactor synthase
   2 H+ + Adenylated molybdopterin + Tungstate -> AMP C10H12N5O7P + Copper + H2O + Tungsten binding cofactor  (cytosol)
   Genes: moeA [b0827]

66. Gamma-glutamylcysteine synthetase, EC 6.3.2.2
   ATP C10H12N5O13P3 + L-Cysteine + L-Glutamate -> ADP C10H12N5O10P2 + Gamma-L-Glutamyl-L-cysteine + H+ + Phosphate  (cytosol)
   Genes: gshA [b2688]

67. Glutathione synthetase, EC 6.3.2.3
   ATP C10H12N5O13P3 + Gamma-L-Glutamyl-L-cysteine + Glycine -> ADP C10H12N5O10P2 + Reduced glutathione + H+ + Phosphate  (cytosol)
   Genes: gshB [b2947]

68. Glutathione oxidoreductase, EC 1.8.1.7
   Oxidized glutathione + H+ + NADPH <-> 2 Reduced glutathione + NADP+  (cytosol)
   Genes: gor [b3500]

69. Glutamyl-tRNA synthetase, EC 6.1.1, 6.1.1.17, 6.1.1.24
   ATP C10H12N5O13P3 + L-Glutamate + TRNA (Glu) -> AMP C10H12N5O7P + L-Glutamyl-tRNA(Glu) + Diphosphate  (cytosol)
   Genes: gltX [b2400]

70. Glutamyl-tRNA reductase, EC 1.2.1.70
   L-Glutamyl-tRNA(Glu) + H+ + NADPH -> L-Glutamate 1-semialdehyde + NADP+ + TRNA (Glu)  (cytosol)
   Genes: hemA [b1210]

71. Glutamate-1-semialdehyde aminotransferase, EC 5.4.3.8
   L-Glutamate 1-semialdehyde <-> 5-Amino-4-oxopentanoate  (cytosol)
   Genes: hemL [b0154]

72. Porphobilinogen synthase, EC 4.2.1.24
   2 5-Amino-4-oxopentanoate -> 2 H2O + H+ + Porphobilinogen  (cytosol)
   Genes: hemB [b0369]

73. Hydroxymethylbilane synthase, EC 2.5.1.61, 4.3.1.8
   H2O + 4 Porphobilinogen -> Hydroxymethylbilane + 4 Ammonium  (cytosol)
   Genes: hemC [b3805]

74. Uroporphyrinogen-III synthase, EC 4.2.1.75
   Hydroxymethylbilane -> H2O + Uroporphyrinogen III  (cytosol)
   Genes: hemD [b3804]

75. Uroporphyrinogen methyltransferase, EC 2.1.1.107
   2 S-Adenosyl-L-methionine + Uroporphyrinogen III -> 2 S-Adenosyl-L-homocysteine + Dihydrosirohydrochlorin + H+  (cytosol)
   Genes: cysG [b3368] or hemX [b3803]

76. Sirohydrochlorin dehydrogenase (NAD), EC 1.3.1.76
   Dihydrosirohydrochlorin + NAD+ -> H+ + NADH + Sirohydrochlorin  (cytosol)
   Genes: cysG [b3368]

77. Uroporphyrinogen decarboxylase (uroporphyrinogen III), EC 4.1.1.37
   4 H+ + Uroporphyrinogen III -> 4 CO2 + Coproporphyrinogen III  (cytosol)
   Genes: hemE [b3997]

78. Coproporphyrinogen oxidase (O2 required), EC 1.3.3.3
   Coproporphyrinogen III + 2 H+ + O2 -> 2 CO2 + 2 H2O + Protoporphyrinogen IX  (cytosol)
   Genes: hemF [b2436]

79. Protoporphyrinogen oxidase (aerobic), EC 1.3.3.4
   1.5 O2 + Protoporphyrinogen IX -> 3 H2O + Protoporphyrin  (cytosol)
   Genes: hemG [b3850]

80. Protoporphyrinogen oxidase (anaerobic), EC 1.3.3.4
   3 Fumarate + Protoporphyrinogen IX -> Protoporphyrin + 3 Succinate  (cytosol)
   Genes: hemG [b3850]

81. O-Phospho-4-hydroxy-L-threonine:2-oxoglutarate aminotransferase, EC 2.6.1.52
   L-Glutamate + 2-Oxo-3-hydroxy-4-phosphobutanoate <-> 2-Oxoglutarate + O-Phospho-4-hydroxy-L-threonine  (cytosol)
   Genes: serC [b0907]

82. 2-succinyl-5-enolpyruvyl-6-hydroxy-3-cyclohexene-1-carboxylate synthase, EC 2.2.1.9
   2-Oxoglutarate + H+ + Isochorismate -> 2-succinyl-5-enolpyruvyl-6-hydroxy-3-cyclohexene-1-carboxylate + CO2  (cytosol)
   Genes: menD [b2264]

83. 2-succinyl-6-hydroxy-2,4-cyclohexadiene 1-carboxylate synthase, EC 4.2.99.20
   2-succinyl-5-enolpyruvyl-6-hydroxy-3-cyclohexene-1-carboxylate -> 2-Succinyl-6-hydroxy-2,4-cyclohexadiene-1-carboxylate + Pyruvate  (cytosol)
   Genes: menH [b2263]

84. O-succinylbenzoate-CoA synthase, EC 4.2.1.113
   2-Succinyl-6-hydroxy-2,4-cyclohexadiene-1-carboxylate -> H2O + O-Succinylbenzoate  (cytosol)
   Genes: menC [b2261]

85. O-succinylbenzoate-CoA ligase, EC 6.2.1.26
   ATP C10H12N5O13P3 + CoA + O-Succinylbenzoate -> AMP C10H12N5O7P + Diphosphate + O-Succinylbenzoyl-CoA  (cytosol)
   Genes: menE [b2260]

86. 1,4-dihydroxy-2-napthoyl-CoA synthase
   H+ + O-Succinylbenzoyl-CoA -> 1,4-dihydroxy-2-napthoyl-CoA + H2O  (cytosol)
   Genes: menB [b2262]

87. 1,4-dihydroxy-2-napthoyl-CoA thioesterase
   1,4-dihydroxy-2-napthoyl-CoA + H2O -> CoA + 1,4-Dihydroxy-2-naphthoate + H+  (cytosol)
   Genes: ybgC [b0736]

88. 4-amino-2-methyl-5-phosphomethylpyrimidine synthetase
   5-amino-1-(5-phospho-D-ribosyl)imidazole + H2O + NAD+ -> 4-Amino-2-methyl-5-phosphomethylpyrimidine + 2 Formate + 3 H+ + NADH  (cytosol)
   Genes: thiC [b3994]

89. Phosphomethylpyrimidine kinase, EC 2.7.4.7
   4-Amino-2-methyl-5-phosphomethylpyrimidine + ATP C10H12N5O13P3 -> 2-Methyl-4-amino-5-hydroxymethylpyrimidine diphosphate + ADP C10H12N5O10P2  (cytosol)
   Genes: thiD [b2103]

90. 2-Methyl-4-amino-5-hydroxymethylpyrimidine diphosphatase
   2-Methyl-4-amino-5-hydroxymethylpyrimidine diphosphate + H2O -> 4-Amino-2-methyl-5-phosphomethylpyrimidine + H+ + Phosphate  (cytosol)
   Genes: cof [b0446] or nudJ [b1134]

91. Aspartate 1-decarboxylase, EC 4.1.1.11, 4.1.1.15
   L-Aspartate + H+ -> Beta-Alanine + CO2  (cytosol)
   Genes: panD [b0131]

92. Pantothenate synthase, EC 6.3.2.1
   Beta-Alanine + ATP C10H12N5O13P3 + (R)-Pantoate -> AMP C10H12N5O7P + H+ + (R)-Pantothenate + Diphosphate  (cytosol)
   Genes: panC [b0133]

93. Pantothenate kinase, EC 2.7.1.33
   ATP C10H12N5O13P3 + (R)-Pantothenate -> D-4'-Phosphopantothenate + ADP C10H12N5O10P2 + H+  (cytosol)
   Genes: coaA [b3974]

94. Phosphopantothenate-cysteine ligase, EC 6.3.2.5
   D-4'-Phosphopantothenate + CTP C9H12N3O14P3 + L-Cysteine -> N-((R)-4-Phosphopantothenoyl)-L-cysteine + CMP C9H12N3O8P + H+ + Diphosphate  (cytosol)
   Genes: dfp [b3639]

95. Phosphopantothenoylcysteine decarboxylase, EC 4.1.1.36
   N-((R)-4-Phosphopantothenoyl)-L-cysteine + H+ -> CO2 + Pantetheine 4'-phosphate  (cytosol)
   Genes: dfp [b3639]

96. Pantetheine-phosphate adenylyltransferase, EC 2.7.7.3
   ATP C10H12N5O13P3 + H+ + Pantetheine 4'-phosphate -> Dephospho-CoA + Diphosphate  (cytosol)
   Genes: coaD [b3634]

97. Dephospho-CoA kinase, EC 2.7.1.24
   ATP C10H12N5O13P3 + Dephospho-CoA -> ADP C10H12N5O10P2 + CoA + H+  (cytosol)
   Genes: coaE [b0103]

98. Triphosphoribosyl-dephospho-CoA synthase, EC 2.4.2.52
   ATP C10H12N5O13P3 + Dephospho-CoA -> 2'-(5''-triphosphoribosyl)-3'-dephospho-CoA + Adenine  (cytosol)
   Genes: citG [b0613]

99. L-aspartate oxidase, EC 1.4.3.16
   L-Aspartate + O2 -> Hydrogen peroxide + H+ + Iminoaspartate  (cytosol)
   Genes: nadB [b2574]

100. Quinolinate synthase, EC 2.5.1.72
   Dihydroxyacetone phosphate + Iminoaspartate -> 2 H2O + Phosphate + Quinolinate  (cytosol)
   Genes: nadA [b0750]

101. Nicotinate-nucleotide diphosphorylase (carboxylating), EC 2.4.2.19
   2 H+ + 5-Phospho-alpha-D-ribose 1-diphosphate + Quinolinate -> CO2 + Nicotinate D-ribonucleotide + Diphosphate  (cytosol)
   Genes: nadC [b0109]

102. Cobinamide adenyltransferase, EC 2.5.1.17
   ATP C10H12N5O13P3 + Cobinamide + H+ <-> Adenosyl cobinamide + Inorganic triphosphate  (cytosol)
   Genes: btuR [b1270]

103. Adenosyl cobinamide kinase, EC 2.7.1.156
   Adenosyl cobinamide + ATP C10H12N5O13P3 -> Adenosyl cobinamide phosphate + ADP C10H12N5O10P2 + H+  (cytosol)
   Genes: cobU [b1993]

104. Adenosyl cobinamide phosphate guanyltransferase, EC 2.7.7.62
   Adenosyl cobinamide phosphate + GTP C10H12N5O14P3 + H+ -> Adenosine-GDP-cobinamide + Diphosphate  (cytosol)
   Genes: cobU [b1993]

105. Adenosylcobalamin 5'-phosphate synthase, EC 2.7.8.26
   Adenosine-GDP-cobinamide + N1-(alpha-D-ribosyl)-5,6-dimethylbenzimidazole -> Adenosylcobalamin + GMP C10H12N5O8P + H+  (cytosol)
   Genes: cobS [b1992]

106. Cob(I)alamin adenosyltransferase, EC 2.5.1.17
   ATP C10H12N5O13P3 + Cob(I)alamin + H+ <-> Adenosylcobalamin + Inorganic triphosphate  (cytosol)
   Genes: btuR [b1270]

107. 7-cyano-7-carbaguanine synthase, EC 6.3.4.20
   ATP C10H12N5O13P3 + 7-deaza-7-carboxyguanine + Ammonium -> ADP C10H12N5O10P2 + H2O + H+ + Phosphate + 7-cyano-7-carbaguanine  (cytosol)
   Genes: queC [b0444]

108. Biotin sulfoxide reductase
   D-biotin d-sulfoxide + H+ + NADH -> Biotin + H2O + NAD+  (cytosol)
   Genes: bisC [b3551]

109. Biotin sulfoxide reductase, EC 1.-.-.-
   D-biotin d-sulfoxide + H+ + NADPH -> Biotin + H2O + NADP+  (cytosol)
   Genes: bisC [b3551]

110. Chorismate pyruvate lyase, EC 4.1.3.40
   Chorismate -> 4-Hydroxybenzoate + Pyruvate  (cytosol)
   Genes: ubiC [b4039]

111. Cyclic pyranopterin monophosphate synthase, EC 4.1.99.18
   GTP C10H12N5O14P3 + H2O -> Cyclic pyranopterin monophosphate + Diphosphate  (cytosol)
   Genes: moaA [b0781] and moaC [b0783]

112. 3,4-Dihydroxy-2-butanone-4-phosphate synthase, EC 4.1.99.12
   D-Ribulose 5-phosphate -> 3,4-dihydroxy-2-butanone 4-phosphate + Formate + H+  (cytosol)
   Genes: ribB [b3041]

113. Riboflavin synthase, EC 2.5.1.78, 2.5.1.9
   4-(1-D-Ribitylamino)-5-aminouracil + 3,4-dihydroxy-2-butanone 4-phosphate -> 6,7-Dimethyl-8-(1-D-ribityl)lumazine + 2 H2O + Phosphate  (cytosol)
   Genes: ribC [b1662]

114. Riboflavin synthase, EC 2.5.1.9
   2 6,7-Dimethyl-8-(1-D-ribityl)lumazine -> 4-(1-D-Ribitylamino)-5-aminouracil + Riboflavin C17H20N4O6  (cytosol)
   Genes: ribE [b0415]

115. Flavin reductase, EC 1.5.1.30, 1.5.1.41
   H+ + NADPH + Riboflavin C17H20N4O6 -> NADP+ + Reduced riboflavin  (cytosol)
   Genes: fre [b3844] or (cysI [b2763] and cysJ [b2764])

116. Flavin reductase (NAD), EC 1.5.1.36, 1.5.1.41
   H+ + NADH + Riboflavin C17H20N4O6 -> NAD+ + Reduced riboflavin  (cytosol)
   Genes: fre [b3844]

117. Riboflavin kinase, EC 2.7.1.26
   ATP C10H12N5O13P3 + Riboflavin C17H20N4O6 -> ADP C10H12N5O10P2 + FMN C17H19N4O9P + H+  (cytosol)
   Genes: ribF [b0025]

118. FMN adenylyltransferase, EC 2.7.7.2
   ATP C10H12N5O13P3 + FMN C17H19N4O9P + H+ -> FAD + Diphosphate  (cytosol)
   Genes: ribF [b0025]

119. FMN reductase, EC 1.5.1.-, 1.5.1.36, 1.5.1.39
   FMN C17H19N4O9P + H+ + NADH -> Reduced FMN + NAD+  (cytosol)
   Genes: ssuE [b0937] or fre [b3844]

120. FMN reductase, EC 1.5.1.-, 1.5.1.38, 1.5.1.39
   FMN C17H19N4O9P + H+ + NADPH -> Reduced FMN + NADP+  (cytosol)
   Genes: ssuE [b0937] or fre [b3844] or (cysI [b2763] and cysJ [b2764])

121. 1-Deoxy-D-xylulose kinase, EC 2.7.1
   ATP C10H12N5O13P3 + 1-deoxy-D-xylulose -> ADP C10H12N5O10P2 + 1-deoxy-D-xylulose 5-phosphate + H+  (cytosol)
   Genes: xylB [b3564]

122. Erythrose 4-phosphate dehydrogenase, EC 1.2.1.72
   D-Erythrose 4-phosphate + H2O + NAD+ <-> 4-Phospho-D-erythronate + 2 H+ + NADH  (cytosol)
   Genes: gapA [b1779] or epd [b2927]

123. Erythronate 4-phosphate (4per) dehydrogenase, EC 1.1.1.290
   4-Phospho-D-erythronate + NAD+ <-> H+ + NADH + 2-Oxo-3-hydroxy-4-phosphobutanoate  (cytosol)
   Genes: pdxB [b2320]

124. FAD reductase, EC 1.5.1.36, 1.5.1.37, 1.5.1.45
   FAD + H+ + NADH -> FADH2 + NAD+  (cytosol)
   Genes: fre [b3844]

125. FAD reductase, EC 1.5.1.30, 1.5.1.45
   FAD + H+ + NADPH -> FADH2 + NADP+  (cytosol)
   Genes: cysI [b2763] and cysJ [b2764]

126. Formaldehyde dehydrogenase, EC 1.1.1, 1.1.1.284
   Hydroxymethylglutathione + NAD+ <-> S-Formylglutathione + H+ + NADH  (cytosol)
   Genes: frmA [b0356]

127. Fe(III) reduction
   FADH2 + 2 Iron (Fe3+) -> FAD + 2 Fe2+ + 2 H+  (cytosol)
   Genes: fre [b3844]

128. Hydroxymethylpyrimidine kinase (ATP), EC 2.7.1.49
   4-Amino-5-hydroxymethyl-2-methylpyrimidine + ATP C10H12N5O13P3 -> 4-Amino-2-methyl-5-phosphomethylpyrimidine + ADP C10H12N5O10P2 + H+  (cytosol)
   Genes: thiD [b2103] or pdxK [b2418]

129. Glutathione hydralase (periplasmic), EC 3.4.19, 3.4.19.13
   Reduced glutathione + H2O -> Cys Gly C5H10N2O3S + L-Glutamate  (periplasm)
   Genes: ggt [b3447]

130. GTP cyclohydrolase I, EC 3.5.4.16
   GTP C10H12N5O14P3 + H2O -> 2-Amino-4-hydroxy-6-(erythro-1,2,3-trihydroxypropyl)dihydropteridine triphosphate + Formate + H+  (cytosol)
   Genes: folE [b2153]

131. Dihydroneopterin triphosphate pyrophosphatase, EC 3.6.1.67
   2-Amino-4-hydroxy-6-(erythro-1,2,3-trihydroxypropyl)dihydropteridine triphosphate + H2O -> Dihydroneopterin monophosphate + H+ + Diphosphate  (cytosol)
   Genes: mutT [b0099] or nudB [b1865]

132. Dihydroneopterin monophosphate dephosphorylase, EC 3.6.1, 3.6.1.-
   Dihydroneopterin monophosphate + H2O -> Dihydroneopterin + Phosphate  (cytosol)

133. Dihydroneopterin aldolase reversible, EC 4.1.2.25
   Dihydroneopterin <-> 6-hydroxymethyl dihydropterin + Glycolaldehyde  (cytosol)
   Genes: folB [b3058]

134. 6-hydroxymethyl-dihydropterin pyrophosphokinase, EC 2.7.6.3
   6-hydroxymethyl dihydropterin + ATP C10H12N5O13P3 -> 6-hydroxymethyl-dihydropterin pyrophosphate + AMP C10H12N5O7P + H+  (cytosol)
   Genes: folK [b0142]

135. Dihydroneopterin epimerase
   Dihydroneopterin <-> Dihydromonapterin  (cytosol)
   Genes: folB [b3058]

136. Dihydroneopterin triphosphate 2'-epimerase, EC 5.1.99.
   2-Amino-4-hydroxy-6-(erythro-1,2,3-trihydroxypropyl)dihydropteridine triphosphate <-> Dihydromonapterin-triphosphate  (cytosol)
   Genes: folX [b2303]

137. GTP cyclohydrolase II (25drapp), EC 3.5.4.25
   GTP C10H12N5O14P3 + 3 H2O -> 2,5-Diamino-6-(ribosylamino)-4-(3H)-pyrimidinone 5'-phosphate + Formate + 2 H+ + Diphosphate  (cytosol)
   Genes: ribA [b1277]

138. Diaminohydroxyphosphoribosylaminopryrimidine deaminase (25drapp), EC 3.5.4.26
   2,5-Diamino-6-(ribosylamino)-4-(3H)-pyrimidinone 5'-phosphate + H2O + H+ -> 5-Amino-6-(5'-phosphoribosylamino)uracil + Ammonium  (cytosol)
   Genes: ribD [b0414]

139. 5-amino-6-(5-phosphoribosylamino)uracil reductase, EC 1.1.1.193
   5-Amino-6-(5'-phosphoribosylamino)uracil + H+ + NADPH -> 5-Amino-6-(5'-phosphoribitylamino)uracil + NADP+  (cytosol)
   Genes: ribD [b0414]

140. Pyrimidine phosphatase, EC 3.1.3.-, 3.1.3.104
   5-Amino-6-(5'-phosphoribitylamino)uracil + H2O -> 4-(1-D-Ribitylamino)-5-aminouracil + Phosphate  (cytosol)

141. Lipoyl(octanoyl) transferase
   H+ + Octanoyl-ACP (n-C8:0ACP) -> Acyl carrier protein + Octanoate (protein bound)  (cytosol)
   Genes: lipB [b0630]

142. Isochorismate synthase, EC 5.4.4.2
   Chorismate <-> Isochorismate  (cytosol)
   Genes: menF [b2265]

143. Isochorismatase, EC 3.3.2.1
   H2O + Isochorismate -> 2,3-Dihydro-2,3-dihydroxybenzoate + Pyruvate  (cytosol)
   Genes: entB [b0595]

144. 2,3-dihydro-2,3-dihydroxybenzoate dehydrogenase, EC 1.3.1.28
   2,3-Dihydro-2,3-dihydroxybenzoate + NAD+ <-> 2,3-Dihydroxybenzoate + H+ + NADH  (cytosol)
   Genes: entA [b0596]

145. 2,3-dihydroxybenzoate adenylate synthase, EC 2.7.7.58
   2,3-Dihydroxybenzoate + ATP C10H12N5O13P3 + H+ -> (2,3-Dihydroxybenzoyl)adenylate + Diphosphate  (cytosol)
   Genes: entE [b0594]

146. Enterochelin synthase
   3 (2,3-Dihydroxybenzoyl)adenylate + 3 L-seryl-AMP -> 6 AMP C10H12N5O7P + Enterochelin + 9 H+  (cytosol)
   Genes: entD [b0583]

147. Isochorismate synthase, EC 5.4.4.2
   Chorismate -> Isochorismate  (cytosol)
   Genes: entC [b0593]

148. Lipoate-ATP adenylate transferase, EC 2.7.7.63, 6.3.1.20
   ATP C10H12N5O13P3 + Lipoate -> Lipoyl-AMP + Diphosphate  (cytosol)
   Genes: lplA [b4386]

149. Lipoyl-adenylate protein ligase
   Lipoyl-AMP -> AMP C10H12N5O7P + Lipoate (protein bound)  (cytosol)
   Genes: lplA [b4386]

150. Malonyl-CoA methyltransferase
   S-Adenosyl-L-methionine + Malonyl CoA C24H33N7O19P3S -> S-Adenosyl-L-homocysteine + Malonyl-CoA methyl ester  (cytosol)
   Genes: bioC [b0777]

151. 3-Oxo-glutaryl-[ACP] methyl ester synthase
   H+ + Malonyl-[acyl-carrier protein] + Malonyl-CoA methyl ester -> CO2 + CoA + 3-Oxo-glutaryl-[acyl-carrier protein] methyl ester  (cytosol)
   Genes: fabH [b1091]

152. 3-Oxo-glutaryl-[ACP] methyl ester reductase
   H+ + NADPH + 3-Oxo-glutaryl-[acyl-carrier protein] methyl ester -> 3-Hydroxyglutaryl-[acyl-carrier protein] methyl ester + NADP+  (cytosol)
   Genes: fabG [b1093]

153. 3-Oxo-glutaryl-[ACP] methyl ester dehydratase, EC 4.2.1.59
   3-Hydroxyglutaryl-[acyl-carrier protein] methyl ester -> Enoylglutaryl-[acyl-carrier protein] methyl ester + H2O  (cytosol)
   Genes: fabZ [b0180]

154. Enoylglutaryl-[ACP] methyl ester reductase, EC 1.3.1.10
   Enoylglutaryl-[acyl-carrier protein] methyl ester + H+ + NADPH -> Glutaryl-[acyl-carrier protein] methyl ester + NADP+  (cytosol)
   Genes: fabI [b1288]

155. 3-Oxo-pimeloyl-[ACP] methyl ester synthase
   Glutaryl-[acyl-carrier protein] methyl ester + H+ + Malonyl-[acyl-carrier protein] -> Acyl carrier protein + CO2 + 3-Oxo-pimeloyl-[acyl-carrier protein] methyl ester  (cytosol)
   Genes: fabB [b2323]

156. 3-Oxo-pimeloyl-[ACP] methyl ester reductase
   H+ + NADPH + 3-Oxo-pimeloyl-[acyl-carrier protein] methyl ester -> 3-Hydroxypimeloyl-[acyl-carrier protein] methyl ester + NADP+  (cytosol)
   Genes: fabG [b1093]

157. 3-Oxo-pimeloyl-[ACP] methyl ester dehydratase, EC 4.2.1.59
   3-Hydroxypimeloyl-[acyl-carrier protein] methyl ester -> Enoylpimeloyl-[acyl-carrier protein] methyl ester + H2O  (cytosol)
   Genes: fabZ [b0180]

158. Enoylpimeloyl-[ACP] methyl ester reductase, EC 1.3.1.10
   Enoylpimeloyl-[acyl-carrier protein] methyl ester + H+ + NADPH -> NADP+ + Pimeloyl-[acyl-carrier protein] methyl ester  (cytosol)
   Genes: fabI [b1288]

159. Pimeloyl-[ACP] methyl ester esterase, EC 3.1.1.85
   H2O + Pimeloyl-[acyl-carrier protein] methyl ester -> Methanol + Pimeloyl-[acyl-carrier protein]  (cytosol)
   Genes: bioH [b3412]

160. 3-methyl-2-oxobutanoate hydroxymethyltransferase, EC 2.1.2.11
   3-Methyl-2-oxobutanoate + H2O + 5,10-Methylenetetrahydrofolate -> 2-Dehydropantoate + 5,6,7,8-Tetrahydrofolate  (cytosol)
   Genes: panB [b0134]

161. 2-dehydropantoate 2-reductase, EC 1.1.1.169
   2-Dehydropantoate + H+ + NADPH -> NADP+ + (R)-Pantoate  (cytosol)
   Genes: panE [b0425] or ilvC [b3774]

162. NAD diphosphatase, EC 3.6.1.22, 3.6.1.9
   H2O + NAD+ -> AMP C10H12N5O7P + 2 H+ + NMN C11H14N2O8P  (cytosol)
   Genes: ligA [b2411] or nudC [b3996]

163. Nicotinamide-nucleotide adenylyltransferase, EC 2.7.7.1, 2.7.7.18
   ATP C10H12N5O13P3 + H+ + NMN C11H14N2O8P -> NAD+ + Diphosphate  (cytosol)
   Genes: nadD [b0639] or nadR [b4390]

164. Nicotinamidase, EC 3.5.1.19
   H2O + Nicotinamide -> Nicotinate + Ammonium  (cytosol)
   Genes: pncA [b1768]

165. NAD kinase, EC 2.7.1.23
   ATP C10H12N5O13P3 + NAD+ -> ADP C10H12N5O10P2 + H+ + NADP+  (cytosol)
   Genes: nadK [b2615]

166. NAD synthase (nh3), EC 6.3.1.5, 6.3.5.1
   ATP C10H12N5O13P3 + Deamino-NAD+ + Ammonium -> AMP C10H12N5O7P + H+ + NAD+ + Diphosphate  (cytosol)
   Genes: nadE [b1740]

167. Octanoate non-lipoylated apo domain ligase
   ATP C10H12N5O13P3 + H+ + Octanoate (n-C8:0) -> AMP C10H12N5O7P + Octanoate (protein bound) + Diphosphate  (cytosol)
   Genes: lplA [b4386]

168. Alpha-ribazole 5-phosphate phosphatase, EC 3.1.3.73
   N1-(5-Phospho-alpha-D-ribosyl)-5,6-dimethylbenzimidazole + H2O -> Phosphate + N1-(alpha-D-ribosyl)-5,6-dimethylbenzimidazole  (cytosol)
   Genes: cobC [b0638]

169. (L-seryl)adenylate synthase
   ATP C10H12N5O13P3 + H+ + L-Serine <-> Diphosphate + L-seryl-AMP  (cytosol)
   Genes: entF [b0586]

170. Pyridoxamine kinase, EC 2.7.1.35
   ATP C10H12N5O13P3 + Pyridoxamine -> ADP C10H12N5O10P2 + H+ + Pyridoxamine 5'-phosphate  (cytosol)
   Genes: pdxK [b2418]

171. Pyridoxal kinase, EC 2.7.1.35
   ATP C10H12N5O13P3 + Pyridoxal -> ADP C10H12N5O10P2 + H+ + Pyridoxal 5'-phosphate  (cytosol)
   Genes: pdxY [b1636] or pdxK [b2418]

172. Pyridoxine kinase, EC 2.7.1.35
   ATP C10H12N5O13P3 + Pyridoxine -> ADP C10H12N5O10P2 + H+ + Pyridoxine 5'-phosphate  (cytosol)
   Genes: pdxK [b2418]

173. Thiamine kinase, EC 2.7.1.89
   ATP C10H12N5O13P3 + Thiamin -> ADP C10H12N5O10P2 + H+ + Thiamin monophosphate  (cytosol)
   Genes: thiK [b1106]

174. Tyrosine lyase, EC 4.1.99.19
   S-Adenosyl-L-methionine + NADPH + L-Tyrosine -> P-Cresol + 5'-Deoxyadenosine + Dehydroglycine + H+ + L-Methionine + NADP+  (cytosol)
   Genes: thiG [b3991]